One subsystem of SR_BR (itsamit/BovineGut), a genome-scale metabolic model of an organism or community that the file does not name: 39 reactions and 31 genes.
The model file names no subsystems; reactions are grouped by the subsystem or pathway that their identifiers have in BiGG, VMH, KEGG or MetaCyc, so a group may be only a fragment of its pathway.

reaction | equation | compartment | EC | gene rule | PMID
acetyl CoA L serine O acetyltransferase | Acetyl-CoA + L-Serine -> CoA + O-Acetyl-L-serine | c0sr | 2.3.1.30 | fig|6666666.1104745.peg.1525 | -
O3 acetyl L serine hydrogen sulfide 2 amino 2 carboxyethyltransferase | H2S + O-Acetyl-L-serine -> Acetate + L-Cysteine | c0sr | 2.5.1.47, 2.5.1.65 | fig|6666666.1104745.peg.1294 | -
O acetyl L homoserine hydrogen sulfide S 3 amino 3 carboxypropyltransferase | H2S + O-Acetyl-L-homoserine <-> Acetate + Homocysteine | c0sr | 2.5.1.49, 4.2.99.10 | fig|6666666.1104745.peg.1315 or fig|6666666.1104745.peg.1295 | -
5-Methyltetrahydrofolate:L-homocysteine S-methyltransferase | 5-Methyltetrahydrofolate + Homocysteine <-> L-Methionine + Tetrahydrofolate | c0sr | 2.1.1.13 | fig|6666666.1104745.peg.1965 or fig|6666666.1104745.peg.1966 | -
ATP L methionine S adenosyltransferase | H2O + ATP + L-Methionine -> Phosphate + PPi + S-Adenosyl-L-methionine + H+ | c0sr | 2.5.1.6 | fig|6666666.1104745.peg.391 | -
S adenosyl L methionine carboxy lyase 5 deoxy 5 adenosyl3 aminopropylmethylsulfonium forming | S-Adenosyl-L-methionine + H+ -> CO2 + S-Adenosylmethioninamine | c0sr | 4.1.1.50 | fig|6666666.1104745.peg.896 | -
S-Adenosylmethioninamine:putrescine 3-aminopropyltransferase | S-Adenosylmethioninamine + Putrescine -> 5-Methylthioadenosine + Spermidine + H+ | c0sr | 2.5.1.16 | fig|6666666.1104745.peg.693 | -
S-Adenosyl-L-methionine:DNA (cytosine-5-)-methyltransferase | DNA cytosine + S-Adenosyl-L-methionine -> DNA 5-methylcytosine + S-Adenosyl-homocysteine + H+ | c0sr | 2.1.1.37 | - | -
S-Adenosyl-L-homocysteine hydrolase | H2O + S-Adenosyl-homocysteine <-> Homocysteine + Adenosine | c0sr | 3.3.1.1 | fig|6666666.1104745.peg.2536 | -
L-methionine:oxidized-thioredoxin S-oxidoreductase | H2O + L-Methionine + trdox <-> L-Methionine S-oxide + trdrd | c0sr | 1.8.4.13, 1.8.4.14 | fig|6666666.1104745.peg.1540 | -
O acetyl L homoserine acetate lyase L homocysteine forming | O-Acetyl-L-homoserine + H2S2O3 + trdrd -> Acetate + H+ + Sulfite + Homocysteine + trdox | c0sr | - | fig|6666666.1104745.peg.1295 or fig|6666666.1104745.peg.1315 | -
3-Mercaptopyruvate:cyanide sulfurtransferase | Mercaptopyruvate + Sulfite <-> Pyruvate + H2S2O3 | c0sr | 2.8.1.2 | fig|6666666.1104745.peg.2465 | -
3-sulfolactate bisulfite-lyase | 3-Sulfolactate <-> Pyruvate + Sulfite | c0sr | 4.4.1.24 | fig|6666666.1104745.peg.2471 | -
L Cysteine hydrogen sulfide lyase deaminating pyruvate forming | H2O + L-Cysteine -> NH3 + Pyruvate + H+ + H2S | c0sr | 4.1.99.1, 4.4.1.1, 4.4.1.28 | fig|6666666.1104745.peg.1331 | -
O4 succinyl L homoserine hydrogen sulfide S 3 amino 3 carboxypropyltransferase | O-Succinyl-L-homoserine + H2S -> Succinate + Homocysteine | c0sr | 2.5.1.-, 2.5.1.48 | fig|6666666.1104745.peg.1295 or fig|6666666.1104745.peg.1315 | -
O-phospho-L-serine:hydrogen-sulfide 2-amino-2-carboxyethyltransferase | H+ + H2S + phosphoserine -> Phosphate + L-Cysteine | c0sr | 2.5.1.65 | - | -
Acetyl-CoA:L-homoserine O-acetyltransferase | Acetyl-CoA + L-Homoserine -> CoA + O-Acetyl-L-homoserine | c0sr | 2.3.1.31 | fig|6666666.1104745.peg.2875 | -
3-Mercaptolactate:NAD+ oxidoreductase | 3-Mercaptolactate + NAD <-> NADH + H+ + Mercaptopyruvate | c0sr | 1.1.1.27 | fig|6666666.1104745.peg.2504 or fig|6666666.1104745.peg.2141 | -
Succinyl-CoA:L-homoserine O-succinyltransferase | Succinyl-CoA + L-Homoserine -> CoA + O-Succinyl-L-homoserine | c0sr | 2.3.1.46 | fig|6666666.1104745.peg.2593 | -
L-cystathionine L-homocysteine-lyase (deaminating; pyruvate-forming) | H2O + (2R)-2-azaniumyl-4-{[(2R)-2-azaniumyl-2-carboxylatoethyl]sulfanyl}butanoate -> NH3 + Pyruvate + Homocysteine | c0sr | 4.4.1.8 | - | -
L Cysteine hydrogen sulfide lyase deaminating pyruvate forming | H2O + L-Cysteine -> NH3 + Pyruvate + H+ + H2S | c0br | 4.1.99.1, 4.4.1.1, 4.4.1.28 | fig|6666666.1104739.peg.751 or fig|6666666.1104739.peg.719 | -
O4 succinyl L homoserine hydrogen sulfide S 3 amino 3 carboxypropyltransferase | H2S + O-Succinyl-L-homoserine -> Succinate + Homocysteine | c0br | 2.5.1.-, 2.5.1.48 | fig|6666666.1104739.peg.854 or fig|6666666.1104739.peg.1229 or fig|6666666.1104739.peg.11 | -
O-Succinyl-L-homoserine succinate-lyase (adding cysteine) | L-Cysteine + O-Succinyl-L-homoserine <-> (2R)-2-azaniumyl-4-{[(2R)-2-azaniumyl-2-carboxylatoethyl]sulfanyl}butanoate + Succinate + H+ | c0br | 2.5.1.48, 4.2.99.9 | - | -
L-cystathionine L-homocysteine-lyase (deaminating; pyruvate-forming) | H2O + (2R)-2-azaniumyl-4-{[(2R)-2-azaniumyl-2-carboxylatoethyl]sulfanyl}butanoate -> NH3 + Pyruvate + Homocysteine | c0br | 4.4.1.8 | - | -
5 Methyltetrahydropteroyltri L glutamate L homocysteine S methyltransferase | Homocysteine + 5-Methyltetrahydropteroyltri-L-glutamate <-> L-Methionine + Tetrahydropteroyltri-L-glutamate | c0br | 2.1.1.14 | fig|6666666.1104739.peg.233 | -
ATP L methionine S adenosyltransferase | H2O + ATP + L-Methionine -> Phosphate + PPi + S-Adenosyl-L-methionine + H+ | c0br | 2.5.1.6 | fig|6666666.1104739.peg.740 or fig|6666666.1104739.peg.800 or fig|6666666.1104739.peg.1231 | -
S-adenosyl-L-methionine:premithramycin-A3' C-methyltransferase | S-Adenosyl-L-methionine -> S-Adenosyl-homocysteine + H+ | c0br | 2.1.1.- | - | -
S-Adenosyl-L-homocysteine homocysteinylribohydrolase | H2O + S-Adenosyl-homocysteine <-> Adenine + S-Ribosylhomocysteine | c0br | 3.2.2.9 | (fig|6666666.1104739.peg.993) and (fig|6666666.1104739.peg.993) | -
Methylthioadenosine methylthioribohydrolase | 5-Methylthioadenosine + H2O <-> Adenine + 5-Methylthio-D-ribose | c0br | 3.2.2.16, 3.2.2.9 | (fig|6666666.1104739.peg.993) and (fig|6666666.1104739.peg.993) | -
S-methyl-5'-thioadenosine:phosphate S-methyl-5-thio-alpha-D-ribosyl-transferase | Phosphate + 5-Methylthioadenosine <-> methylthioribose-1-phosphate + Adenine | c0br | 2.4.2.28 | - | -
5-Methylthio-5-deoxy-D-ribose-1-phosphate ketol-isomerase | methylthioribose-1-phosphate <-> methylthioribulose-1-phosphate | c0br | 5.3.1.23 | - | -
5-Methyltetrahydrofolate:L-homocysteine S-methyltransferase | L-Methionine + Tetrahydrofolate <-> Homocysteine + 5-Methyltetrahydrofolate | c0br | 2.1.1.13 | unknown gene | -
L-methionine methanethiol-lyase (deaminating;2-oxobutanoate-forming) | H2O + L-Methionine -> MTTL + NH3 + 2-Oxobutyrate | c0br | 4.4.1.11 | - | -
O acetyl L homoserine hydrogen sulfide S 3 amino 3 carboxypropyltransferase | H2S + O-Acetyl-L-homoserine -> Acetate + Homocysteine | c0br | 2.5.1.49, 4.2.99.10 | fig|6666666.1104739.peg.854 or fig|6666666.1104739.peg.1229 or fig|6666666.1104739.peg.11 | -
Acetyl-CoA:L-homoserine O-acetyltransferase | Acetyl-CoA + L-Homoserine -> CoA + O-Acetyl-L-homoserine | c0br | 2.3.1.31 | fig|6666666.1104739.peg.311 | -
O acetyl L homoserine acetate lyase L homocysteine forming | H2S2O3 + O-Acetyl-L-homoserine + trdrd -> Sulfite + Acetate + H+ + Homocysteine + trdox | c0br | - | fig|6666666.1104739.peg.11 or fig|6666666.1104739.peg.1229 or fig|6666666.1104739.peg.854 | -
3-Mercaptolactate:NAD+ oxidoreductase | 3-Mercaptolactate + NAD <-> Mercaptopyruvate + NADH + H+ | c0br | 1.1.1.27 | fig|6666666.1104739.peg.590 | -
Succinyl-CoA:L-homoserine O-succinyltransferase | Succinyl-CoA + L-Homoserine -> CoA + O-Succinyl-L-homoserine | c0br | 2.3.1.46 | fig|6666666.1104739.peg.1406 | -
S-Adenosylmethioninamine:putrescine 3-aminopropyltransferase | S-Adenosylmethioninamine + Putrescine <-> H+ + 5-Methylthioadenosine + Spermidine | c0br | 2.5.1.16 | - | -

Subsystem: Cysteine and methionine metabolism